# Fructose and mannose metabolism - Rickettsia prowazekii Madrid E
KEGG pathway rpr00051
Organism: Rickettsia prowazekii Madrid E (Prokaryotes > Bacteria > Alphaproteobacteria > Rickettsia)
Genes are placed on KEGG's reference pathway by orthology. The organism may not use every step.
Class: Metabolism > Carbohydrate metabolism

Reactions
- D-Mannose 6-phosphate <=> D-Mannose 1-phosphate (R01818, EC 5.4.2.8). Catalysed by phosphomannomutase: RP509.
- D-Allose 6-phosphate <=> D-Allulose 6-phosphate (R09030, EC 5.3.1.6). Catalysed by ribose 5-phosphate isomerase B: RP299.
